One subsystem of iMF217_v2 (mfondi/CDKL5_recombinant_production), a genome-scale metabolic model of an organism or community that the file does not name: 14 reactions and 12 genes.
The model file names no subsystems; reactions are grouped by the subsystem or pathway that their identifiers have in BiGG, VMH, KEGG or MetaCyc, so a group may be only a fragment of its pathway.

1. chorismate pyruvate-lyase (4-hydroxybenzoate-forming), EC 4.1.3.40
   Pyruvate + 4-Hydroxybenzoate ⇌ Chorismate  (cytosol)
   Genes: PSHA_RS11400
   Note: KEGG_RID:R01302
PROTEIN_CLASS:4.1.3.40

2. Chorismate hydroxymutase, EC 5.4.4.2, 5.4.99.6
   Chorismate ⇌ Isochorismate  (cytosol)
   Genes: AUTOCOMPLETION
   Note: KEGG_RID:R01717
PROTEIN_CLASS:5.4.4.2

3. L-Tyrosine:2-oxoglutarate aminotransferase, EC 2.6.1.1, 2.6.1.5, 2.6.1.57
   2-Oxoglutarate + L-Tyrosine ⇌ L-Glutamate + p-hydroxyphenylpyruvate  (cytosol)
   Genes: PSHA_RS17200
   Note: KEGG_RID:R00734
PROTEIN_CLASS:2.6.1.1 or 2.6.1.9

4. rxn03397, EC 2.1.1.201
   S-Adenosyl-L-methionine + 2-Octaprenyl-6-methoxy-1,4-benzoquinone → S-Adenosyl-homocysteine + H+ + 2-Octaprenyl-3-methyl-6-methoxy-1,4-benzoquinone  (cytosol)
   Genes: PSHA_RS14375
   Note: KEGG_RID:R04990
PROTEIN_CLASS:2.1.1.-

5. 2-octaprenyl-6-hydroxyphenol methylase, EC 2.1.1.222
   S-Adenosyl-L-methionine + 2-Octaprenyl-6-hydroxyphenol ⇌ S-Adenosyl-homocysteine + H+ + 2-Octaprenyl-6-methoxyphenol  (cytosol)
   Genes: PSHA_RS06990
   Note: KEGG_RID:R04988
PROTEIN_CLASS:2.1.1.64

6. 3-demethylubiquinone-9 3-o-methyltransferase, EC 2.1.1.64
   S-Adenosyl-L-methionine + 2-Octaprenyl-3-methyl-5-hydroxy-6-methoxy-1,4-benzoquinone ⇌ S-Adenosyl-homocysteine + Ubiquinone-8  (cytosol)
   Genes: PSHA_RS06990
   Note: KEGG_RID:R05614
PROTEIN_CLASS:2.1.1.64

7. 2-Octaprenyl-3-methyl-6-methoxy-1,4-benzoquinone ,NADPH2:oxygen, EC 1.14.13.-
   NADPH + O2 + 2-Octaprenyl-3-methyl-6-methoxy-1,4-benzoquinone → H2O + NADP + 2-Octaprenyl-3-methyl-5-hydroxy-6-methoxy-1,4-benzoquinone  (cytosol)
   Genes: PSHA_RS05120 or PSHA_RS02770
   Note: KEGG_RID:R06146
PROTEIN_CLASS:1.14.13.-

8. Hydroxybenzoate octaprenyltransferase, EC 2.5.1.-, 2.5.1.39
   4-Hydroxybenzoate + Farnesylfarnesylgeraniol ⇌ PPi + 3-Octaprenyl-4-hydroxybenzoate  (cytosol)
   Genes: PSHA_RS11395
   Note: KEGG_RID:R05615
PROTEIN_CLASS:2.5.1.-

9. Octaprenyl-hydroxybenzoate decarboxylase, EC 4.1.1.-
   H+ + 3-Octaprenyl-4-hydroxybenzoate → CO2 + 2-Octaprenylphenol  (cytosol)
   Genes: PSHA_RS11335 or PSHA_RS00535
   Note: KEGG_RID:R04986
PROTEIN_CLASS:4.1.1.-

10. rxn03394, EC 1.14.13.-
   NADPH + O2 + H+ + 2-Octaprenylphenol → H2O + NADP + 2-Octaprenyl-6-hydroxyphenol  (cytosol)
   Genes: PSHA_RS14385
   Note: KEGG_RID:R04987

11. O-succinylbenzoate-CoA synthase, EC 4.2.1.113
   SHCHC → H2O + Succinylbenzoate  (cytosol)
   Genes: AUTOCOMPLETION
   Note: KEGG_RID:R04031
PROTEIN_CLASS:4.2.1.-

12. O-Succinylbenzoate:CoA ligase (AMP-forming), EC 6.2.1.26
   ATP + CoA + H+ + Succinylbenzoate → PPi + AMP + Succinylbenzoyl-CoA  (cytosol)
   Genes: AUTOCOMPLETION
   Note: KEGG_RID:R04030

13. 1-4-Dihydroxy-2-naphthoate + Phytyl diphosphate => CO2 + PPi + H+ + Demethylphylloquinone, EC 2.5.1.-
   1-4-Dihydroxy-2-naphthoate + Phytyl diphosphate ⇌ CO2 + PPi + H+ + Demethylphylloquinone  (cytosol)
   Genes: GapFill

14. rxn04674, EC 2.1.1.163
   S-Adenosyl-L-methionine + Demethylphylloquinone → S-Adenosyl-homocysteine + H+ + Vitamin K1  (cytosol)
   Genes: PSHA_RS14375
   Note: KEGG_RID:R06859
PROTEIN_CLASS:2.1.1.-

Subsystem: Ubiquinone and other terpenoid-quinone biosynthesis